Phosphatidylethanolamine Biosynthesis PE(22:6(4Z,7Z,10Z,13Z,16Z,19Z)/20:4(5Z,8Z,11Z,14Z)) (PW152546)

Organism: Bos taurus
Category: Metabolic
Propagated by homology from PW016698

Description:
Phosphatidylethanolamines (PE) are a class of phospholipids that incorporate a phosphoric acid headgroup into a diacylglycerol backbone. They are the second most abundant phospholipid in eukaryotic cell membranes, and contrary to phosphatidylcholine, it is concentrated with phosphatidylserine in the cell membrane's inner leaflet. In Homo sapiens, there exist two phosphatidylethanolamine biosynthesis pathways. In the visualization, all enzymes that are dark green in colour are membrane-localized. The first pathway synthesizes phosphatidylethanolamine from ethanolamine via the Kennedy pathway. First, the cytosol-localized enzyme choline/ethanolamine kinase catalyzes the conversion of choline into phosphocholine. Second, choline-phosphate cytidylyltransferase, localized to the endoplasmic reticulum membrane, catalyzes the conversion of phosphocholine to CDP-choline. Last, choline/ethanolaminephosphotransferase catalyzes phosphatidylcholine biosynthesis from CDP-choline. It requires either magnesium or manganese ions as cofactors. Phosphatidylethanolamine is also synthesized from phosphatidylserine at the mitochondrial inner membrane by phosphatidylserine decarboxylase. Phosphatidylserine, itself, is synthesized using a base-exchange reaction with phosphatidylcholine. This reaction is catalyzed by phosphatidylserine synthase which is located in the endoplasmic reticulum membrane.

Proteins:
Ethanolamine-phosphate cytidylyltransferase (PCYT2, Q5EA75)

Metabolites:
Adenosine diphosphate; Adenosine triphosphate; Carbon dioxide; CDP-ethanolamine; Choline; Cytidine monophosphate; Cytidine triphosphate; DG(22:6(4Z,7Z,10Z,13Z,16Z,19Z)/20:4(5Z,8Z,11Z,14Z)/0:0); Ethanolamine; Hydrogen Ion; L-Serine; O-Phosphoethanolamine; PC(22:6(4Z,7Z,10Z,13Z,16Z,19Z)/20:4(5Z,8Z,11Z,14Z)); PE(22:6(4Z,7Z,10Z,13Z,16Z,19Z)/20:4(5Z,8Z,11Z,14Z)); Phosphatidylcholine; PS(22:6(4Z,7Z,10Z,13Z,16Z,19Z)/20:4(5Z,8Z,11Z,14Z)); Pyrophosphate

Reactions among these elements:
1. Ethanolamine + Adenosine triphosphate => O-Phosphoethanolamine + Adenosine diphosphate + Hydrogen Ion; enzyme: Choline/ethanolamine kinase
2. Cytidine triphosphate + O-Phosphoethanolamine => Pyrophosphate + CDP-ethanolamine; enzyme: Ethanolamine-phosphate cytidylyltransferase (PCYT2)
3. CDP-ethanolamine + DG(22:6(4Z,7Z,10Z,13Z,16Z,19Z)/20:4(5Z,8Z,11Z,14Z)/0:0) => Cytidine monophosphate + PE(22:6(4Z,7Z,10Z,13Z,16Z,19Z)/20:4(5Z,8Z,11Z,14Z)); enzyme: Choline/ethanolaminephosphotransferase
4. PC(22:6(4Z,7Z,10Z,13Z,16Z,19Z)/20:4(5Z,8Z,11Z,14Z)) + L-Serine => Choline + PS(22:6(4Z,7Z,10Z,13Z,16Z,19Z)/20:4(5Z,8Z,11Z,14Z)); enzyme: Phosphatidylserine synthase
5. PS(22:6(4Z,7Z,10Z,13Z,16Z,19Z)/20:4(5Z,8Z,11Z,14Z)) => PE(22:6(4Z,7Z,10Z,13Z,16Z,19Z)/20:4(5Z,8Z,11Z,14Z)) + Carbon dioxide; enzyme: Phosphatidylserine decarboxylase